Biomass and maintenance functions in Achromobacter
Subsystem of Ax_model_Jan_17_2025 (sDiegoMart/coralme), a genome-scale metabolic model of Achromobacter. It holds 4 reactions and 2 genes.

1. ATP maintenance requirement (ATPM), EC 3.6.1.15, 3.6.1.3, 3.6.1.5
   ATP + H2O -> H+ + ADP + Phosphate  (cytosol)

2. Nucleoside-triphosphatase (ATP) (NTP1), EC 3.6.1.15, 3.6.1.3, 3.6.1.5
   ATP + H2O -> H+ + ADP + Phosphate  (cytosol)
   Genes: 222.273.peg.1599 or 222.273.peg.1158

3. E. coli biomass objective function (iML1515) - core - with 75.37 GAM estimate (BIOMASS_Ec_iML1515_core_75p37M)
   0.000223 10-Formyltetrahydrofolate [cytosol] + 0.000223 Pyridoxal 5'-phosphate [cytosol] + 0.253687 L-Threonine [cytosol] + 0.000223 Thiamine diphosphate [cytosol] + 0.000323 Nickel [cytosol] + 0.000691 Manganese [cytosol] + 0.000223 Siroheme [cytosol] + 0.215792 L-Serine [cytosol] + 0.133508 CTP [cytosol] + 0.295792 L-Arginine [cytosol] + 0.241055 L-Aspartate [cytosol] + 0.001831 NAD+ [cytosol] + 0.008675 Magnesium [cytosol] + 0.153686 L-Methionine [cytosol] + 0.013013 Ammonium [cytosol] + 0.000341 Zinc [cytosol] + 0.137896 L-Tyrosine [cytosol] + 0.09158 L-Cysteine [cytosol] + 0.000223 S-Adenosyl-L-methionine [cytosol] + 0.056843 L-Tryptophan [cytosol] + 0.343161 L-Lysine [cytosol] + 75.5522 ATP [cytosol] + 0.000223 5,6,7,8-Tetrahydrofolate [cytosol] + 0.026166 DTTP [cytosol] + 0.063814 Phosphatidylethanolamine (dihexadecanoyl, n-C16:0) [periplasm] + 0.027017 DCTP [cytosol] + 2.5e-05 Co2+ [cytosol] + 0.144104 UTP [cytosol] + 0.195193 Potassium [cytosol] + 0.006715 Fe2+ [cytosol] + 0.026166 DATP [cytosol] + 0.000447 NADP+ [cytosol] + 0.26316 L-Glutamate [cytosol] + 0.290529 L-Isoleucine [cytosol] + 0.26316 L-Glutamine [cytosol] + 0.007808 Iron (Fe3+) [cytosol] + 0.513689 L-Alanine [cytosol] + 0.185265 L-Phenylalanine [cytosol] + 0.000223 5,10-Methylenetetrahydrofolate [cytosol] + 0.000709 Copper [cytosol] + 5.5e-05 Undecaprenyl diphosphate [cytosol] + 0.019456 KDO(2)-lipid IV(A) [extracellular space] + 70.0288 H2O [cytosol] + 0.005205 Calcium [cytosol] + 0.612638 Glycine [cytosol] + 0.005205 Chloride [cytosol] + 0.013894 Two disacharide linked murein units, pentapeptide crosslinked tetrapeptide (A2pm->D-ala) (middle of chain) [periplasm] + 0.075214 Phosphatidylethanolamine (dihexadec-9enoyl, n-C16:1) [periplasm] + 0.094738 L-Histidine [cytosol] + 2.6e-05 [2Fe-2S] iron-sulfur cluster [cytosol] + 0.000223 Riboflavin [cytosol] + 0.004338 Sulfate [cytosol] + 0.215096 GTP [cytosol] + 2e-06 Biotin [cytosol] + 0.000223 Protoheme [cytosol] + 0.000223 2-Octaprenyl-6-hydroxyphenol [cytosol] + 0.423162 L-Valine [cytosol] + 0.221055 L-Proline [cytosol] + 7e-06 Molybdate [cytosol] + 0.00026 [4Fe-4S] iron-sulfur cluster [cytosol] + 0.000576 CoA [cytosol] + 0.241055 L-Asparagine [cytosol] + 0.450531 L-Leucine [cytosol] + 0.027017 DGTP [cytosol] + 0.000223 FAD [cytosol] + 9.8e-05 Succinyl-CoA [cytosol] -> 75.3772 H+ [cytosol] + 75.3772 ADP [cytosol] + 75.3732 Phosphate [cytosol] + 0.773903 Diphosphate [cytosol]

4. E. coli biomass objective function (iML1515) - WT - with 75.37 GAM estimate (BIOMASS_Ec_iML1515_WT_75p37M)
   0.000223 10-Formyltetrahydrofolate [cytosol] + 0.000223 Pyridoxal 5'-phosphate [cytosol] + 0.000605 Two disacharide linked murein units, tripeptide crosslinked tetrapeptide (A2pm->D-ala) (middle of chain) [periplasm] + 0.246506 L-Threonine [cytosol] + 0.00229 Cardiolipin (tetrahexadec-9-enoyl, n-C16:1) [periplasm] + 0.000223 Adenosylcobalamin [cytosol] + 0.000223 Reduced glutathione [cytosol] + 0.000223 Thiamine diphosphate [cytosol] + 0.000307 Nickel [cytosol] + 0.000658 Manganese [cytosol] + 7e-06 Molybdopterin guanine dinucleotide [cytosol] + 0.000223 Siroheme [cytosol] + 0.209684 L-Serine [cytosol] + 0.129799 CTP [cytosol] + 0.000279 Acetyl-CoA [cytosol] + 0.28742 L-Arginine [cytosol] + 0.234232 L-Aspartate [cytosol] + 0.001345 Two linked disacharide tripeptide murein units (uncrosslinked, middle of chain) [periplasm] + 0.000223 5-Methyltetrahydrofolate [cytosol] + 0.001787 NAD+ [cytosol] + 0.008253 Magnesium [cytosol] + 0.149336 L-Methionine [cytosol] + 0.012379 Ammonium [cytosol] + 0.000223 Chorismate [cytosol] + 0.000324 Zinc [cytosol] + 0.000223 Ubiquinol-8 [cytosol] + 0.133993 L-Tyrosine [cytosol] + 0.088988 L-Cysteine [cytosol] + 0.000223 S-Adenosyl-L-methionine [cytosol] + 0.055234 L-Tryptophan [cytosol] + 0.333448 L-Lysine [cytosol] + 75.5522 ATP [cytosol] + 0.000223 5,6,7,8-Tetrahydrofolate [cytosol] + 0.024805 DTTP [cytosol] + 0.044164 Phosphatidylethanolamine (dihexadecanoyl, n-C16:0) [periplasm] + 0.010599 Phosphatidylglycerol (dihexadecanoyl, n-C16:0) [periplasm] + 0.154187 Glycogen [cytosol] + 0.025612 DCTP [cytosol] + 0.002944 Cardiolipin (tetrahexadecanoyl, n-C16:0) [periplasm] + 0.00118 Cardiolipin (tetraoctadec-11-enoyl, n-C18:1) [periplasm] + 0.008151 Core oligosaccharide lipid A [extracellular space] + 0.017704 Phosphatidylethanolamine (dioctadec-11-enoyl, n-C18:1) [periplasm] + 2.4e-05 Co2+ [cytosol] + 0.140101 UTP [cytosol] + 0.18569 Potassium [cytosol] + 0.006388 Fe2+ [cytosol] + 0.024805 DATP [cytosol] + 0.000112 NADP+ [cytosol] + 0.255712 L-Glutamate [cytosol] + 0.006744 Spermidine [cytosol] + 0.282306 L-Isoleucine [cytosol] + 0.000223 Heme O [cytosol] + 0.005381 Two linked disacharide tetrapeptide murein units (uncrosslinked, middle of chain) [periplasm] + 0.255712 L-Glutamine [cytosol] + 0.004249 Phosphatidylglycerol (dioctadec-11-enoyl, n-C18:1) [periplasm] + 0.007428 Iron (Fe3+) [cytosol] + 7e-06 Molybdopterin cytosine dinucleotide [cytosol] + 0.499149 L-Alanine [cytosol] + 0.180021 L-Phenylalanine [cytosol] + 0.000223 5,10-Methylenetetrahydrofolate [cytosol] + 0.000223 2-Demethylmenaquinol 8 [cytosol] + 0.000674 Copper [cytosol] + 3e-06 Lipoate (protein bound) [cytosol] + 5.5e-05 Undecaprenyl diphosphate [cytosol] + 70.0288 H2O [cytosol] + 0.004952 Calcium [cytosol] + 0.595297 Glycine [cytosol] + 3.1e-05 Malonyl CoA [cytosol] + 0.005448 Two disacharide linked murein units, tetrapeptide corsslinked tetrapeptide (A2pm->D-ala) (middle of chain) [periplasm] + 0.000223 Menaquinol 8 [cytosol] + 0.004952 Chloride [cytosol] + 0.03435 Phosphatidylethanolamine (dihexadec-9enoyl, n-C16:1) [periplasm] + 0.092056 L-Histidine [cytosol] + 2.5e-05 [2Fe-2S] iron-sulfur cluster [cytosol] + 0.000223 Riboflavin [cytosol] + 0.008244 Phosphatidylglycerol (dihexadec-9-enoyl, n-C16:1) [periplasm] + 0.004126 Sulfate [cytosol] + 0.03327 Putrescine [cytosol] + 0.209121 GTP [cytosol] + 2e-06 Biotin [cytosol] + 0.000223 Protoheme [cytosol] + 0.000335 NADPH [cytosol] + 0.411184 L-Valine [cytosol] + 0.214798 L-Proline [cytosol] + 7e-06 Molybdate [cytosol] + 0.000248 [4Fe-4S] iron-sulfur cluster [cytosol] + 4.5e-05 NADH [cytosol] + 0.000168 CoA [cytosol] + 0.234232 L-Asparagine [cytosol] + 0.437778 L-Leucine [cytosol] + 0.000223 Enterochelin [cytosol] + 0.000673 Three disacharide linked murein units (tetrapeptide crosslinked tetrapeptide (A2pm->D-ala) & tetrapeptide corsslinked tetrapeptide (A2pm->D-ala)) (middle of chain) [periplasm] + 0.025612 DGTP [cytosol] + 0.000223 FAD [cytosol] + 9.8e-05 Succinyl-CoA [cytosol] -> 75.3772 H+ [cytosol] + 75.3772 ADP [cytosol] + 75.3732 Phosphate [cytosol] + 0.749831 Diphosphate [cytosol]